Organism: Bos taurus
Category: Metabolic

Summary:
A triglyceride (TG, triacylglycerol, TAG, or triacylglyceride) is an ester derived from glycerol and three fatty acids. Triglycerides are the main constituents of body fat in humans and other animals, as well as vegetable fat. They are also present in the blood to enable the bidirectional transference of adipose fat and blood glucose from the liver, and are a major component of human skin oils (Wikipedia). De novo biosynthesis of triglycerides is also known as the phosphatidic acid pathway, and it is mainly associated with the liver and adipose tissue. All membrane-localized enzymes are coloured dark green in the image. First, dihydroxyacetone phosphate (or glycerone phosphate) from glycolysis is used by the cytosolic enzyme glycerol-3-phosphate dehydrogenase [NAD(+)] to synthesize sn-glycerol 3-phosphate. Second, the mitochondrial outer membrane enzyme glycerol-3-phosphate acyltransferase esterifies an acyl-group to the sn-1 position of sn-glycerol 3-phosphate to form 1-acyl-sn-glycerol 3-phosphate (lysophosphatidic acid or LPA). The next three steps are localized to the endoplasmic reticulum membrane. The enzyme 1-acyl-sn-glycerol-3-phosphate acyltransferase converts LPA into phosphatidic acid (1,2-diacyl-sn-glycerol 3-phosphate) by esterifying an acyl-group to the sn-2 position of the glycerol backbone. Next, magnesium-dependent phosphatidate phosphatase catalyzes the conversion of phosphatidic acid into diacylglycerol. Last, the enzyme diacylglycerol O-acyltransferase synthesizes triacylglycerol from diacylglycerol and a fatty acyl-CoA.

Steps:
1. NADH + Dihydroxyacetone phosphate + Hydrogen Ion => NAD + Glycerol 3-phosphate; enzyme: Glycerol-3-phosphate dehydrogenase [NAD(+)], cytoplasmic (GPD1)
2. Meadoyl-CoA + Glycerol 3-phosphate => Coenzyme A + LPA(20:3(5Z,8Z,11Z)/0:0); enzyme: Dihydroxyacetone phosphate acyltransferase (GNPAT)
3. Transport: LPA(20:3(5Z,8Z,11Z)/0:0) [Mitochondrial Outer Membrane] => LPA(20:3(5Z,8Z,11Z)/0:0) [Endoplasmic Reticulum Membrane]
4. Arachidonyl-CoA + LPA(20:3(5Z,8Z,11Z)/0:0) => Coenzyme A + PA(20:3(5Z,8Z,11Z)/20:4(5Z,8Z,11Z,14Z)); enzyme: 1-acyl-sn-glycerol-3-phosphate acyltransferase alpha (AGPAT1)
5. PA(20:3(5Z,8Z,11Z)/20:4(5Z,8Z,11Z,14Z)) + Water => DG(20:3(5Z,8Z,11Z)/20:4(5Z,8Z,11Z,14Z)/0:0) + Phosphate; enzyme: Lipin 1 (LPIN1)
6. DG(20:3(5Z,8Z,11Z)/20:4(5Z,8Z,11Z,14Z)/0:0) + Osbondoyl-CoA => Coenzyme A + TG(20:3(5Z,8Z,11Z)/20:4(5Z,8Z,11Z,14Z)/22:5(4Z,7Z,10Z,13Z,16Z)); enzyme: Diacylglycerol O-acyltransferase 1 (DGAT1)

Linked pathways:
Glycolysis via Dihydroxyacetone phosphate

Proteins:
Glycerol-3-phosphate dehydrogenase [NAD(+)], cytoplasmic (GPD1, Q5EA88); Dihydroxyacetone phosphate acyltransferase (GNPAT, A4IF87); Lipin 1 (LPIN1, E1BPE8); Diacylglycerol O-acyltransferase 1 (DGAT1, Q8MK44); 1-acyl-sn-glycerol-3-phosphate acyltransferase alpha (AGPAT1, Q95JH2)

Metabolites:
Arachidonyl-CoA; Coenzyme A; DG(20:3(5Z,8Z,11Z)/20:4(5Z,8Z,11Z,14Z)/0:0); Dihydroxyacetone phosphate; Glycerol 3-phosphate; Hydrogen Ion; LPA(20:3(5Z,8Z,11Z)/0:0); Meadoyl-CoA; NAD; NADH; Osbondoyl-CoA; PA(20:3(5Z,8Z,11Z)/20:4(5Z,8Z,11Z,14Z)); Phosphate; TG(20:3(5Z,8Z,11Z)/20:4(5Z,8Z,11Z,14Z)/22:5(4Z,7Z,10Z,13Z,16Z)); Water

Pathway: De Novo Triacylglycerol Biosynthesis TG(20:3(5Z,8Z,11Z)/20:4(5Z,8Z,11Z,14Z)/22:5(4Z,7Z,10Z,13Z,16Z)) (SMP0076625, PW077641)